A KEGG organism pathway
Organism: Encephalitozoon cuniculi (Eukaryotes > Fungi > Fungi incertae sedis > Microsporidia)
Projected from a reference pathway through KEGG orthologs, so not all of it need apply to this organism.

[Reaction sequence 1]
(1) alpha-D-Glucose => alpha-D-Glucose 6-phosphate. ATP + alpha-D-Glucose <=> ADP + alpha-D-Glucose 6-phosphate (R01786, EC 2.7.1.1). Catalysed by hexokinase: ECU11_1540.
(2) alpha-D-Glucose 6-phosphate <=> D-Fructose 6-phosphate (R13199, EC 5.3.1.9). Catalysed by glucose-6-phosphate isomerase: ECU05_0650.
(3) D-Fructose 6-phosphate => D-Fructose 1,6-bisphosphate. ATP + D-Fructose 6-phosphate <=> ADP + D-Fructose 1,6-bisphosphate (R00756, EC 2.7.1.11). Catalysed by 6-phosphofructokinase 1: ECU03_0680.
(4) D-Fructose 1,6-bisphosphate <=> Glycerone phosphate + D-Glyceraldehyde 3-phosphate (R01068, EC 4.1.2.13). Catalysed by fructose-bisphosphate aldolase, class I: ECU01_0240.
(5) Glycerone phosphate <=> D-Glyceraldehyde 3-phosphate. D-Glyceraldehyde 3-phosphate <=> Glycerone phosphate (R01015, EC 5.3.1.1). Catalysed by triosephosphate isomerase (TIM): ECU11_0230.
(6) D-Glyceraldehyde 3-phosphate <=> 3-Phospho-D-glyceroyl phosphate. D-Glyceraldehyde 3-phosphate + Orthophosphate + NAD+ <=> 3-Phospho-D-glyceroyl phosphate + NADH + H+ (R01061, EC 1.2.1.12). Catalysed by glyceraldehyde 3-phosphate dehydrogenase (phosphorylating): ECU07_0800.
(7) 3-Phospho-D-glyceroyl phosphate <=> 3-Phospho-D-glycerate. ATP + 3-Phospho-D-glycerate <=> ADP + 3-Phospho-D-glyceroyl phosphate (R01512, EC 2.7.2.3). Catalysed by phosphoglycerate kinase: ECU05_0320.
(8) 3-Phospho-D-glycerate <=> 2-Phospho-D-glycerate. 2-Phospho-D-glycerate <=> 3-Phospho-D-glycerate (R01518, EC 5.4.2.12). Catalysed by 2,3-bisphosphoglycerate-independent phosphoglycerate mutase: ECU10_1060.
(9) 2-Phospho-D-glycerate <=> Phosphoenolpyruvate. 2-Phospho-D-glycerate <=> Phosphoenolpyruvate + H2O (R00658, EC 4.2.1.11). Catalysed by enolase 1/2/3: ECU10_1690.
(10) Phosphoenolpyruvate => Pyruvate. ATP + Pyruvate <=> ADP + Phosphoenolpyruvate (R00200, EC 2.7.1.40). Catalysed by pyruvate kinase: ECU09_0640.

[Reaction sequence 2]
(1) beta-D-Glucose 6-phosphate => D-Glucono-1,5-lactone 6-phosphate. beta-D-Glucose 6-phosphate + NADP+ <=> D-Glucono-1,5-lactone 6-phosphate + NADPH + H+ (R02736, EC 1.1.1.363, 1.1.1.49). Catalysed by glucose-6-phosphate 1-dehydrogenase: ECU08_1850. Alternatively: beta-D-Glucose 6-phosphate + NAD+ <=> D-Glucono-1,5-lactone 6-phosphate + NADH + H+ (R10907, EC 1.1.1.363). Catalysed by glucose-6-phosphate 1-dehydrogenase: ECU08_1850.
(2) D-Glucono-1,5-lactone 6-phosphate => 6-Phospho-D-gluconate. D-Glucono-1,5-lactone 6-phosphate + H2O <=> 6-Phospho-D-gluconate (R02035, EC 3.1.1.31). Catalysed by 6-phosphogluconolactonase: ECU04_0730.
(3) 6-Phospho-D-gluconate => D-Ribulose 5-phosphate. 6-Phospho-D-gluconate + NADP+ <=> D-Ribulose 5-phosphate + CO2 + NADPH + H+ (R01528, EC 1.1.1.44). Catalysed by 6-phosphogluconate dehydrogenase: ECU05_0860. Alternatively: 6-Phospho-D-gluconate + NAD+ <=> D-Ribulose 5-phosphate + CO2 + NADH + H+ (R10221, EC 1.1.1.343). Catalysed by 6-phosphogluconate dehydrogenase: ECU05_0860.

[Reaction sequence 3 (genes listed for only part of it)]
(1) beta-D-Glucose 6-phosphate => D-Glucono-1,5-lactone 6-phosphate. Reaction R02736 (ECU08_1850), as in step 1 of reaction sequence 2. Alternatively: Reaction R10907 (ECU08_1850), as in step 1 of reaction sequence 2.
(2) D-Glucono-1,5-lactone 6-phosphate => 6-Phospho-D-gluconate. Reaction R02035 (ECU04_0730), as in step 2 of reaction sequence 2.
(3) 6-Phospho-D-gluconate => D-Ribulose 5-phosphate. Reaction R01528 (ECU05_0860), as in step 3 of reaction sequence 2. Alternatively: Reaction R10221 (ECU05_0860), as in step 3 of reaction sequence 2.
(4) D-Ribulose 5-phosphate <=> D-Xylulose 5-phosphate (R01529, EC 5.1.3.1). Catalysed by ribulose-phosphate 3-epimerase: ECU06_1040.
(5) From the product of step 3: D-Ribulose 5-phosphate <=> D-Ribose 5-phosphate. D-Ribose 5-phosphate <=> D-Ribulose 5-phosphate (R01056, EC 5.3.1.6). Catalysed by ribose 5-phosphate isomerase A: ECU10_0180.
(6) D-Ribose 5-phosphate + D-Xylulose 5-phosphate <=> Sedoheptulose 7-phosphate + D-Glyceraldehyde 3-phosphate. Sedoheptulose 7-phosphate + D-Glyceraldehyde 3-phosphate <=> D-Ribose 5-phosphate + D-Xylulose 5-phosphate (R01641, EC 2.2.1.1). Catalysed by transketolase: ECU06_0120.
(7) Sedoheptulose 7-phosphate + D-Glyceraldehyde 3-phosphate <=> D-Erythrose 4-phosphate + D-Fructose 6-phosphate. Reaction R08575. No gene is listed for this step.
(8) D-Erythrose 4-phosphate + D-Xylulose 5-phosphate <=> D-Fructose 6-phosphate + D-Glyceraldehyde 3-phosphate. D-Fructose 6-phosphate + D-Glyceraldehyde 3-phosphate <=> D-Erythrose 4-phosphate + D-Xylulose 5-phosphate (R01067, EC 2.2.1.1). Catalysed by transketolase: ECU06_0120.
(9) D-Fructose 6-phosphate <=> alpha-D-Glucose 6-phosphate. Reaction R13199 (ECU05_0650), as in step 2 of reaction sequence 1.
(10) alpha-D-Glucose 6-phosphate <=> beta-D-Glucose 6-phosphate (R02739, EC 5.3.1.9). Catalysed by glucose-6-phosphate isomerase: ECU05_0650.

[Further reactions]
D-Erythrose 4-phosphate + Glycerone phosphate => Sedoheptulose 1,7-bisphosphate. Sedoheptulose 1,7-bisphosphate <=> Glycerone phosphate + D-Erythrose 4-phosphate (R01829, EC 4.1.2.13). Catalysed by fructose-bisphosphate aldolase, class I: ECU01_0240.
Glycine => L-Serine. 5,10-Methylenetetrahydrofolate + Glycine + H2O <=> Tetrahydrofolate + L-Serine (R00945, EC 2.1.2.1). Catalysed by glycine hydroxymethyltransferase: ECU01_0190, ECU01_1420.
Acetate => Acetyl-CoA. ATP + Acetate + CoA <=> AMP + Diphosphate + Acetyl-CoA (R00235, EC 6.2.1.1). Catalysed by acetyl-CoA synthetase: ECU05_0310.
Pyruvate => Acetyl-CoA. Pyruvate + CoA + NAD+ <=> Acetyl-CoA + CO2 + NADH + H+ (R00209, EC 1.2.1.104). Catalysed by pyruvate dehydrogenase E1 component subunit alpha: ECU09_1040; pyruvate dehydrogenase E1 component subunit beta: ECU04_1160.
alpha-D-Glucose 6-phosphate <=> beta-D-Fructose 6-phosphate (R02740, EC 5.3.1.9). Catalysed by glucose-6-phosphate isomerase: ECU05_0650.

The pathway described above: Carbon metabolism - Encephalitozoon cuniculi
KEGG pathway ecu01200
Class: Pathway map

[Modules complete in this genome]
Glycolysis, core module involving three-carbon compounds (M00002)
Pentose phosphate pathway, oxidative phase, glucose-6P => ribulose-5P (M00006)
Glycolysis (Embden-Meyerhof pathway), glucose => pyruvate (M00001)
